Keratan sulfate biosynthesis in Homo sapiens
Subsystem of blankName (saracardoso/Metabolic_Models), a genome-scale metabolic model of Homo sapiens. It holds 59 reactions and 22 genes.

- CMP-N-acetylneuraminate + l2fn2m2masn -> CMP + H+ + keratan sulfate I biosynthesis, precursor 1 in the Golgi apparatus. MAR07335 (EC 2.4.99.6), encoded by ST3GAL4 or ST3GAL3. Closed in the default model.
- keratan sulfate I biosynthesis, precursor 1 + UDP-N-acetylglucosamine -> H+ + keratan sulfate I biosynthesis, precursor 2 + UDP in the Golgi apparatus. MAR07336, encoded by B3GNT7 or B3GNT2 or B4GAT1 or QTGAL or B3GNT4 or B3GNT8 or B3GNT3. Closed in the default model.
- keratan sulfate I biosynthesis, precursor 2 + UDP-galactose -> H+ + keratan sulfate I biosynthesis, precursor 3 + UDP in the Golgi apparatus. MAR07337, encoded by B4GALT1 or B4GALT2 or B4GALT5 or B4GALT3. Closed in the default model.
- keratan sulfate I biosynthesis, precursor 3 + UDP-N-acetylglucosamine -> H+ + keratan sulfate I biosynthesis, precursor 4 + UDP in the Golgi apparatus. MAR07338, encoded by B3GNT7 or B3GNT2 or B4GAT1 or QTGAL or B3GNT4 or B3GNT8 or B3GNT3. Closed in the default model.
- keratan sulfate I biosynthesis, precursor 4 + PAPS -> H+ + keratan sulfate I biosynthesis, precursor 5 + PAP in the Golgi apparatus. MAR07339 (EC 2.8.2.-), encoded by CHST5 or CHST4 or CHST2 or CHST6. Closed in the default model.
- keratan sulfate I biosynthesis, precursor 5 + UDP-galactose -> H+ + keratan sulfate I biosynthesis, precursor 6 + UDP in the Golgi apparatus. MAR07340, encoded by B4GALT1 or B4GALT2 or B4GALT5 or B4GALT3. Closed in the default model.
- keratan sulfate I biosynthesis, precursor 6 + UDP-N-acetylglucosamine -> H+ + keratan sulfate I biosynthesis, precursor 7 + UDP in the Golgi apparatus. MAR07341, encoded by B3GNT7 or B3GNT2 or B4GAT1 or QTGAL or B3GNT4 or B3GNT8 or B3GNT3. Closed in the default model.
- keratan sulfate I biosynthesis, precursor 7 + PAPS -> H+ + keratan sulfate I biosynthesis, precursor 8 + PAP in the Golgi apparatus. MAR07342 (EC 2.8.2.-), encoded by CHST5 or CHST4 or CHST2 or CHST6. Closed in the default model.
- keratan sulfate I biosynthesis, precursor 8 + UDP-galactose -> H+ + keratan sulfate I biosynthesis, precursor 9 + UDP in the Golgi apparatus. MAR07343, encoded by B4GALT1 or B4GALT2 or B4GALT5 or B4GALT3. Closed in the default model.
- keratan sulfate I biosynthesis, precursor 9 + UDP-N-acetylglucosamine -> H+ + keratan sulfate I biosynthesis, precursor 10 + UDP in the Golgi apparatus. MAR07344, encoded by B3GNT7 or B3GNT2 or B4GAT1 or QTGAL or B3GNT4 or B3GNT8 or B3GNT3. Closed in the default model.
- keratan sulfate I biosynthesis, precursor 10 + PAPS -> H+ + keratan sulfate I biosynthesis, precursor 11 + PAP in the Golgi apparatus. MAR07345 (EC 2.8.2.-), encoded by CHST5 or CHST4 or CHST2 or CHST6. Closed in the default model.
- keratan sulfate I biosynthesis, precursor 11 + UDP-galactose -> H+ + keratan sulfate I biosynthesis, precursor 12 + UDP in the Golgi apparatus. MAR07346, encoded by B4GALT1 or B4GALT2 or B4GALT5 or B4GALT3. Closed in the default model.
- keratan sulfate I biosynthesis, precursor 12 + UDP-N-acetylglucosamine -> H+ + keratan sulfate I biosynthesis, precursor 13 + UDP in the Golgi apparatus. MAR07347, encoded by B3GNT7 or B3GNT2 or B4GAT1 or QTGAL or B3GNT4 or B3GNT8 or B3GNT3. Closed in the default model.
- keratan sulfate I biosynthesis, precursor 13 + PAPS -> H+ + keratan sulfate I biosynthesis, precursor 14 + PAP in the Golgi apparatus. MAR07348 (EC 2.8.2.-), encoded by CHST5 or CHST4 or CHST2 or CHST6. Closed in the default model.
- keratan sulfate I biosynthesis, precursor 14 + UDP-galactose -> H+ + keratan sulfate I biosynthesis, precursor 15 + UDP in the Golgi apparatus. MAR07349, encoded by B4GALT1 or B4GALT2 or B4GALT5 or B4GALT3. Closed in the default model.
- keratan sulfate I biosynthesis, precursor 15 + UDP-N-acetylglucosamine -> H+ + keratan sulfate I biosynthesis, precursor 16 + UDP in the Golgi apparatus. MAR07350, encoded by B3GNT7 or B3GNT2 or B4GAT1 or QTGAL or B3GNT4 or B3GNT8 or B3GNT3. Closed in the default model.
- keratan sulfate I biosynthesis, precursor 16 + PAPS -> H+ + keratan sulfate I biosynthesis, precursor 17 + PAP in the Golgi apparatus. MAR07351 (EC 2.8.2.-), encoded by CHST5 or CHST4 or CHST2 or CHST6. Closed in the default model.
- keratan sulfate I biosynthesis, precursor 17 + UDP-galactose -> H+ + keratan sulfate I biosynthesis, precursor 18 + UDP in the Golgi apparatus. MAR07352, encoded by B4GALT1 or B4GALT2 or B4GALT5 or B4GALT3. Closed in the default model.
- keratan sulfate I biosynthesis, precursor 18 + UDP-N-acetylglucosamine -> H+ + keratan sulfate I biosynthesis, precursor 19 + UDP in the Golgi apparatus. MAR07353, encoded by B3GNT7 or B3GNT2 or B4GAT1 or QTGAL or B3GNT4 or B3GNT8 or B3GNT3. Closed in the default model.
- keratan sulfate I biosynthesis, precursor 19 + PAPS -> H+ + keratan sulfate I biosynthesis, precursor 20 + PAP in the Golgi apparatus. MAR07354 (EC 2.8.2.-), encoded by CHST5 or CHST4 or CHST2 or CHST6. Closed in the default model.
- keratan sulfate I biosynthesis, precursor 20 + UDP-galactose -> H+ + keratan sulfate I biosynthesis, precursor 21 + UDP in the Golgi apparatus. MAR07355, encoded by B4GALT1 or B4GALT2 or B4GALT5 or B4GALT3. Closed in the default model.
- keratan sulfate I biosynthesis, precursor 21 + UDP-N-acetylglucosamine -> H+ + keratan sulfate I biosynthesis, precursor 22 + UDP in the Golgi apparatus. MAR07356, encoded by B3GNT7 or B3GNT2 or B4GAT1 or QTGAL or B3GNT4 or B3GNT8 or B3GNT3. Closed in the default model.
- keratan sulfate I biosynthesis, precursor 22 + PAPS -> H+ + keratan sulfate I biosynthesis, precursor 23 + PAP in the Golgi apparatus. MAR07357 (EC 2.8.2.-), encoded by CHST5 or CHST4 or CHST2 or CHST6. Closed in the default model.
- keratan sulfate I biosynthesis, precursor 23 + UDP-galactose -> H+ + keratan sulfate I biosynthesis, precursor 24 + UDP in the Golgi apparatus. MAR07358, encoded by B4GALT1 or B4GALT2 or B4GALT5 or B4GALT3. Closed in the default model.
- keratan sulfate I biosynthesis, precursor 24 + UDP-N-acetylglucosamine -> H+ + keratan sulfate I biosynthesis, precursor 25 + UDP in the Golgi apparatus. MAR07359, encoded by B3GNT7 or B3GNT2 or B4GAT1 or QTGAL or B3GNT4 or B3GNT8 or B3GNT3. Closed in the default model.
- keratan sulfate I biosynthesis, precursor 25 + PAPS -> H+ + keratan sulfate I biosynthesis, precursor 26 + PAP in the Golgi apparatus. MAR07360 (EC 2.8.2.-), encoded by CHST5 or CHST4 or CHST2 or CHST6. Closed in the default model.
- keratan sulfate I biosynthesis, precursor 26 + UDP-galactose -> H+ + keratan sulfate I biosynthesis, precursor 27 + UDP in the Golgi apparatus. MAR07361, encoded by B4GALT1 or B4GALT2 or B4GALT5 or B4GALT3. Closed in the default model.
- keratan sulfate I biosynthesis, precursor 27 + UDP-N-acetylglucosamine -> H+ + keratan sulfate I biosynthesis, precursor 28 + UDP in the Golgi apparatus. MAR07362, encoded by B3GNT7 or B3GNT2 or B4GAT1 or QTGAL or B3GNT4 or B3GNT8 or B3GNT3. Closed in the default model.
- keratan sulfate I biosynthesis, precursor 28 + PAPS -> H+ + keratan sulfate I biosynthesis, precursor 29 + PAP in the Golgi apparatus. MAR07363 (EC 2.8.2.-), encoded by CHST5 or CHST4 or CHST2 or CHST6. Closed in the default model.
- keratan sulfate I biosynthesis, precursor 29 + UDP-galactose -> H+ + keratan sulfate I biosynthesis, precursor 30 + UDP in the Golgi apparatus. MAR07364, encoded by B4GALT1 or B4GALT2 or B4GALT5 or B4GALT3. Closed in the default model.
- keratan sulfate I biosynthesis, precursor 30 + UDP-N-acetylglucosamine -> H+ + keratan sulfate I biosynthesis, precursor 31 + UDP in the Golgi apparatus. MAR07365, encoded by B3GNT7 or B3GNT2 or B4GAT1 or QTGAL or B3GNT4 or B3GNT8 or B3GNT3. Closed in the default model.
- keratan sulfate I biosynthesis, precursor 31 + PAPS -> H+ + keratan sulfate I biosynthesis, precursor 32 + PAP in the Golgi apparatus. MAR07366 (EC 2.8.2.-), encoded by CHST5 or CHST4 or CHST2 or CHST6. Closed in the default model.
- keratan sulfate I biosynthesis, precursor 32 + UDP-galactose -> H+ + keratan sulfate I biosynthesis, precursor 33 + UDP in the Golgi apparatus. MAR07367, encoded by B4GALT1 or B4GALT2 or B4GALT5 or B4GALT3. Closed in the default model.
- keratan sulfate I biosynthesis, precursor 33 + UDP-N-acetylglucosamine -> H+ + keratan sulfate I biosynthesis, precursor 34 + UDP in the Golgi apparatus. MAR07368, encoded by B3GNT7 or B3GNT2 or B4GAT1 or QTGAL or B3GNT4 or B3GNT8 or B3GNT3. Closed in the default model.
- keratan sulfate I biosynthesis, precursor 34 + PAPS -> H+ + keratan sulfate I biosynthesis, precursor 35 + PAP in the Golgi apparatus. MAR07369 (EC 2.8.2.-), encoded by CHST5 or CHST4 or CHST2 or CHST6. Closed in the default model.
- keratan sulfate I biosynthesis, precursor 35 + UDP-galactose -> H+ + keratan sulfate I biosynthesis, precursor 36 + UDP in the Golgi apparatus. MAR07370, encoded by B4GALT1 or B4GALT2 or B4GALT5 or B4GALT3. Closed in the default model.
- keratan sulfate I biosynthesis, precursor 36 + PAPS -> H+ + keratan sulfate I + PAP in the Golgi apparatus. MAR07371 (EC 2.8.2.17, 2.8.2.21), encoded by CHST3 or CHST7 or CHST1. Closed in the default model.
- CMP-N-acetylneuraminate + core 2 -> CMP + H+ + keratan sulfate II biosynthesis, precursor 1 in the Golgi apparatus. MAR07442 (EC 2.4.99.4), encoded by ST3GAL1 or ST3GAL4 or ST3GAL2. Closed in the default model.
- keratan sulfate II biosynthesis, precursor 1 + UDP-galactose -> H+ + keratan sulfate II biosynthesis, precursor 2 + UDP in the Golgi apparatus. MAR07443, encoded by B4GALT1 or B4GALT2 or B4GALT5 or B4GALT3. Closed in the default model.
- keratan sulfate II biosynthesis, precursor 2 + UDP-N-acetylglucosamine -> H+ + keratan sulfate II biosynthesis, precursor 3 + UDP in the Golgi apparatus. MAR07444, encoded by B3GNT7 or B3GNT2 or B4GAT1 or QTGAL or B3GNT4 or B3GNT8 or B3GNT3. Closed in the default model.
- keratan sulfate II biosynthesis, precursor 3 + UDP-galactose -> H+ + keratan sulfate II biosynthesis, precursor 4 + UDP in the Golgi apparatus. MAR07445, encoded by B4GALT1 or B4GALT2 or B4GALT5 or B4GALT3. Closed in the default model.
- keratan sulfate II biosynthesis, precursor 4 + UDP-N-acetylglucosamine -> H+ + keratan sulfate II biosynthesis, precursor 5 + UDP in the Golgi apparatus. MAR07446, encoded by B3GNT7 or B3GNT2 or B4GAT1 or QTGAL or B3GNT4 or B3GNT8 or B3GNT3. Closed in the default model.
- keratan sulfate II biosynthesis, precursor 5 + PAPS -> H+ + keratan sulfate II biosynthesis, precursor 6 + PAP in the Golgi apparatus. MAR07447 (EC 2.8.2.-), encoded by CHST5 or CHST4 or CHST2 or CHST6. Closed in the default model.
- keratan sulfate II biosynthesis, precursor 6 + UDP-galactose -> H+ + keratan sulfate II biosynthesis, precursor 7 + UDP in the Golgi apparatus. MAR07448, encoded by B4GALT1 or B4GALT2 or B4GALT5 or B4GALT3. Closed in the default model.
- keratan sulfate II biosynthesis, precursor 7 + UDP-N-acetylglucosamine -> H+ + keratan sulfate II biosynthesis, precursor 8 + UDP in the Golgi apparatus. MAR07449, encoded by B3GNT7 or B3GNT2 or B4GAT1 or QTGAL or B3GNT4 or B3GNT8 or B3GNT3. Closed in the default model.
- keratan sulfate II biosynthesis, precursor 8 + PAPS -> H+ + keratan sulfate II biosynthesis, precursor 9 + PAP in the Golgi apparatus. MAR07450 (EC 2.8.2.-), encoded by CHST5 or CHST4 or CHST2 or CHST6. Closed in the default model.
- keratan sulfate II biosynthesis, precursor 9 + UDP-galactose -> H+ + keratan sulfate II biosynthesis, precursor 10 + UDP in the Golgi apparatus. MAR07451, encoded by B4GALT1 or B4GALT2 or B4GALT5 or B4GALT3. Closed in the default model.
- keratan sulfate II biosynthesis, precursor 10 + PAPS -> H+ + keratan sulfate II (core 2-linked) + PAP in the Golgi apparatus. MAR07452 (EC 2.8.2.17, 2.8.2.21), encoded by CHST3 or CHST7 or CHST1. Closed in the default model.
- core 4 + 2 UDP-galactose -> 2 H+ + keratan sulfate II (core 4-linked), biosynthesis, precursor 1 + 2 UDP in the Golgi apparatus. MAR07471, encoded by B4GALT1 or B4GALT2 or B4GALT5 or B4GALT3. Closed in the default model.
- CMP-N-acetylneuraminate + keratan sulfate II (core 4-linked), biosynthesis, precursor 1 -> CMP + H+ + keratan sulfate II (core 4-linked), biosynthesis, precursor 2 in the Golgi apparatus. MAR07472 (EC 2.4.99.4), encoded by ST3GAL1 or ST3GAL4 or ST3GAL2. Closed in the default model.
- keratan sulfate II (core 4-linked), biosynthesis, precursor 2 + UDP-N-acetylglucosamine -> H+ + keratan sulfate II (core 4-linked), biosynthesis, precursor 3 + UDP in the Golgi apparatus. MAR07473, encoded by B3GNT7 or B3GNT2 or B4GAT1 or QTGAL or B3GNT4 or B3GNT8 or B3GNT3. Closed in the default model.
- keratan sulfate II (core 4-linked), biosynthesis, precursor 3 + UDP-galactose -> H+ + keratan sulfate II (core 4-linked), biosynthesis, precursor 4 + UDP in the Golgi apparatus. MAR07474, encoded by B4GALT1 or B4GALT2 or B4GALT5 or B4GALT3. Closed in the default model.
- keratan sulfate II (core 4-linked), biosynthesis, precursor 4 + UDP-N-acetylglucosamine -> H+ + keratan sulfate II (core 4-linked), biosynthesis, precursor 5 + UDP in the Golgi apparatus. MAR07475, encoded by B3GNT7 or B3GNT2 or B4GAT1 or QTGAL or B3GNT4 or B3GNT8 or B3GNT3. Closed in the default model.
- keratan sulfate II (core 4-linked), biosynthesis, precursor 5 + PAPS -> H+ + keratan sulfate II (core 4-linked), biosynthesis, precursor 6 + PAP in the Golgi apparatus. MAR07476 (EC 2.8.2.-), encoded by CHST5 or CHST4 or CHST2 or CHST6. Closed in the default model.
- keratan sulfate II (core 4-linked), biosynthesis, precursor 6 + UDP-galactose -> H+ + keratan sulfate II (core 4-linked), biosynthesis, precursor 7 + UDP in the Golgi apparatus. MAR07477, encoded by B4GALT1 or B4GALT2 or B4GALT5 or B4GALT3. Closed in the default model.
- keratan sulfate II (core 4-linked), biosynthesis, precursor 7 + UDP-N-acetylglucosamine -> H+ + keratan sulfate II (core 4-linked), biosynthesis, precursor 8 + UDP in the Golgi apparatus. MAR07478, encoded by B3GNT7 or B3GNT2 or B4GAT1 or QTGAL or B3GNT4 or B3GNT8 or B3GNT3. Closed in the default model.
- keratan sulfate II (core 4-linked), biosynthesis, precursor 8 + PAPS -> H+ + keratan sulfate II (core 4-linked), biosynthesis, precursor 9 + PAP in the Golgi apparatus. MAR07479 (EC 2.8.2.-), encoded by CHST5 or CHST4 or CHST2 or CHST6. Closed in the default model.
- keratan sulfate II (core 4-linked), biosynthesis, precursor 9 + UDP-galactose -> H+ + keratan sulfate II (core 4-linked), biosynthesis, precursor 10 + UDP in the Golgi apparatus. MAR07480, encoded by B4GALT1 or B4GALT2 or B4GALT5 or B4GALT3. Closed in the default model.
- keratan sulfate II (core 4-linked), biosynthesis, precursor 10 + PAPS -> H+ + keratan sulfate II (core 4-linked) + PAP in the Golgi apparatus. MAR07481 (EC 2.8.2.17, 2.8.2.21), encoded by CHST3 or CHST7 or CHST1. Closed in the default model.